Pathway: Fatty acid metabolism - Qipengyuania rhodophyticola
KEGG pathway qip01212
Organism: Qipengyuania rhodophyticola (Prokaryotes > Bacteria > Alphaproteobacteria > Qipengyuania)
Genes are placed on KEGG's reference pathway by orthology. The organism may not use every step.
Only part of this genome's gene assignments is listed here.
Class: Pathway map

Reactions
- Acetyl-[acyl-carrier protein] + Malonyl-[acyl-carrier protein] => Acetoacetyl-[acp]. Acetyl-[acyl-carrier protein] + Malonyl-[acyl-carrier protein] <=> Acetoacetyl-[acp] + CO2 + Acyl-carrier protein (R04355, EC 2.3.1.179, 2.3.1.41). Catalysed by 3-oxoacyl-[acyl-carrier-protein] synthase I: fabB (ACFCXQ_11215); 3-oxoacyl-[acyl-carrier-protein] synthase II: fabF (ACFCXQ_09155).
- (3R)-3-Hydroxybutanoyl-[acyl-carrier protein] => But-2-enoyl-[acyl-carrier protein]. (3R)-3-Hydroxybutanoyl-[acyl-carrier protein] <=> But-2-enoyl-[acyl-carrier protein] + H2O (R04428, EC 4.2.1.59). Catalysed by 3-hydroxyacyl-[acyl-carrier protein] dehydratase / trans-2-decenoyl-[acyl-carrier protein] isomerase: fabA (ACFCXQ_11220).
- Butyryl-[acp] + Malonyl-[acyl-carrier protein] => 3-Oxohexanoyl-[acp]. Butyryl-[acp] + Malonyl-[acyl-carrier protein] <=> 3-Oxohexanoyl-[acp] + CO2 + Acyl-carrier protein (R04952, EC 2.3.1.179, 2.3.1.41). Catalysed by 3-oxoacyl-[acyl-carrier-protein] synthase I: fabB; 3-oxoacyl-[acyl-carrier-protein] synthase II: fabF.
- (3R)-3-Hydroxyhexanoyl-[acyl-carrier protein] => trans-Hex-2-enoyl-[acp]. (3R)-3-Hydroxyhexanoyl-[acyl-carrier protein] <=> trans-Hex-2-enoyl-[acp] + H2O (R04954, EC 4.2.1.59). Catalysed by 3-hydroxyacyl-[acyl-carrier protein] dehydratase / trans-2-decenoyl-[acyl-carrier protein] isomerase: fabA.
- Hexanoyl-[acp] + Malonyl-[acyl-carrier protein] => 3-Oxooctanoyl-[acp]. Hexanoyl-[acp] + Malonyl-[acyl-carrier protein] <=> 3-Oxooctanoyl-[acp] + CO2 + Acyl-carrier protein (R04957, EC 2.3.1.179, 2.3.1.41). Catalysed by 3-oxoacyl-[acyl-carrier-protein] synthase I: fabB; 3-oxoacyl-[acyl-carrier-protein] synthase II: fabF.
- (3R)-3-Hydroxyoctanoyl-[acyl-carrier protein] => trans-Oct-2-enoyl-[acp]. (3R)-3-Hydroxyoctanoyl-[acyl-carrier protein] <=> trans-Oct-2-enoyl-[acp] + H2O (R04537, EC 4.2.1.59). Catalysed by 3-hydroxyacyl-[acyl-carrier protein] dehydratase / trans-2-decenoyl-[acyl-carrier protein] isomerase: fabA.
- Octanoyl-[acp] + Malonyl-[acyl-carrier protein] => 3-Oxodecanoyl-[acp]. Octanoyl-[acp] + Malonyl-[acyl-carrier protein] <=> 3-Oxodecanoyl-[acp] + CO2 + Acyl-carrier protein (R04960, EC 2.3.1.179, 2.3.1.41). Catalysed by 3-oxoacyl-[acyl-carrier-protein] synthase I: fabB; 3-oxoacyl-[acyl-carrier-protein] synthase II: fabF.
- (3R)-3-Hydroxydecanoyl-[acyl-carrier protein] => trans-Dec-2-enoyl-[acp]. (3R)-3-Hydroxydecanoyl-[acyl-carrier protein] <=> trans-Dec-2-enoyl-[acp] + H2O (R04535, EC 4.2.1.59). Catalysed by 3-hydroxyacyl-[acyl-carrier protein] dehydratase / trans-2-decenoyl-[acyl-carrier protein] isomerase: fabA.
- Decanoyl-[acp] + Malonyl-[acyl-carrier protein] => 3-Oxododecanoyl-[acp]. Decanoyl-[acp] + Malonyl-[acyl-carrier protein] <=> 3-Oxododecanoyl-[acp] + CO2 + Acyl-carrier protein (R04963, EC 2.3.1.179, 2.3.1.41). Catalysed by 3-oxoacyl-[acyl-carrier-protein] synthase I: fabB; 3-oxoacyl-[acyl-carrier-protein] synthase II: fabF.
- (3R)-3-Hydroxydodecanoyl-[acyl-carrier protein] => trans-Dodec-2-enoyl-[acp]. (3R)-3-Hydroxydodecanoyl-[acyl-carrier protein] <=> trans-Dodec-2-enoyl-[acp] + H2O (R04965, EC 4.2.1.59). Catalysed by 3-hydroxyacyl-[acyl-carrier protein] dehydratase / trans-2-decenoyl-[acyl-carrier protein] isomerase: fabA.
- Dodecanoyl-[acyl-carrier protein] + Malonyl-[acyl-carrier protein] => 3-Oxotetradecanoyl-[acp]. Dodecanoyl-[acyl-carrier protein] + Malonyl-[acyl-carrier protein] <=> 3-Oxotetradecanoyl-[acp] + CO2 + Acyl-carrier protein (R04726, EC 2.3.1.179, 2.3.1.41). Catalysed by 3-oxoacyl-[acyl-carrier-protein] synthase I: fabB; 3-oxoacyl-[acyl-carrier-protein] synthase II: fabF.
- (3R)-3-Hydroxytetradecanoyl-[acyl-carrier protein] => trans-Tetradec-2-enoyl-[acp]. (3R)-3-Hydroxytetradecanoyl-[acyl-carrier protein] <=> trans-Tetradec-2-enoyl-[acp] + H2O (R04568, EC 4.2.1.59). Catalysed by 3-hydroxyacyl-[acyl-carrier protein] dehydratase / trans-2-decenoyl-[acyl-carrier protein] isomerase: fabA.
- Tetradecanoyl-[acp] + Malonyl-[acyl-carrier protein] => 3-Oxohexadecanoyl-[acp]. Tetradecanoyl-[acp] + Malonyl-[acyl-carrier protein] <=> 3-Oxohexadecanoyl-[acp] + CO2 + Acyl-carrier protein (R04968, EC 2.3.1.179, 2.3.1.41). Catalysed by 3-oxoacyl-[acyl-carrier-protein] synthase I: fabB; 3-oxoacyl-[acyl-carrier-protein] synthase II: fabF.
- (3R)-3-Hydroxypalmitoyl-[acyl-carrier protein] => trans-Hexadec-2-enoyl-[acp]. (3R)-3-Hydroxypalmitoyl-[acyl-carrier protein] <=> trans-Hexadec-2-enoyl-[acp] + H2O (R04544, EC 4.2.1.59). Catalysed by 3-hydroxyacyl-[acyl-carrier protein] dehydratase / trans-2-decenoyl-[acyl-carrier protein] isomerase: fabA.
- Acetyl-CoA => Malonyl-CoA. ATP + Acetyl-CoA + HCO3- <=> ADP + Orthophosphate + Malonyl-CoA (R00742, EC 6.4.1.2). Catalysed by acetyl-CoA carboxylase, biotin carboxylase subunit: accC (ACFCXQ_08770).
- Hexadecanoyl-[acp] => 3-Oxostearoyl-[acp]. Hexadecanoyl-[acp] + Malonyl-[acyl-carrier protein] <=> 3-Oxostearoyl-[acp] + Acyl-carrier protein + CO2 (R07762, EC 2.3.1.179, 2.3.1.41). Catalysed by 3-oxoacyl-[acyl-carrier-protein] synthase I: fabB; 3-oxoacyl-[acyl-carrier-protein] synthase II: fabF.
